Pathway: Glycerolipid metabolism - Campylobacter jejuni subsp. jejuni NCTC 11168-BN148
KEGG pathway cjb00561
Organism: Campylobacter jejuni subsp. jejuni NCTC 11168-BN148 (Prokaryotes > Bacteria > Campylobacterota > Campylobacter)
The steps and any description are KEGG's general ones. This genome's genes are matched to them by orthology.
Class: Metabolism > Lipid metabolism

Reactions
  1-Acyl-sn-glycerol 3-phosphate => Phosphatidate. Phosphatidate + CoA <=> 1-Acyl-sn-glycerol 3-phosphate + Acyl-CoA (R02241, EC 2.3.1.51). Catalysed by 1-acyl-sn-glycerol-3-phosphate acyltransferase: plsC (BN148_0516).
  Acyl phosphate + sn-Glycerol 3-phosphate => 1-Acyl-sn-glycerol 3-phosphate. Acyl phosphate + sn-Glycerol 3-phosphate <=> 1-Acyl-sn-glycerol 3-phosphate + Orthophosphate (R12241, EC 2.3.1.275). Catalysed by acyl phosphate:glycerol-3-phosphate acyltransferase: BN148_0357c.
  1,2-Diacyl-sn-glycerol => Phosphatidate. ATP + 1,2-Diacyl-sn-glycerol <=> ADP + Phosphatidate (R02240, EC 2.7.1.107). Catalysed by diacylglycerol kinase (ATP): dgkA (BN148_0257).
  Glycerol <=> D-Glyceraldehyde. Glycerol + NADP+ <=> D-Glyceraldehyde + NADPH + H+ (R01041, EC 1.1.1.2). Catalysed by alcohol dehydrogenase (NADP+): BN148_1548c.
  Acyl-[acyl-carrier protein] => Acyl phosphate. Acyl-[acyl-carrier protein] + Orthophosphate <=> Acyl phosphate + Acyl-carrier protein (R12240, EC 2.3.1.274). Catalysed by phosphate acyltransferase: plsX (BN148_0329c).
